AGORA 1.03 Corynebacterium kroppenstedtii DSM 44385: Biotin metabolism
Organism: Corynebacterium kroppenstedtii DSM 44385
6 reactions and 6 genes.

reaction | equation | compartment | EC | gene rule | PMID
AOXSr: 8-amino-7-oxononanoate synthase | L-alanine + H+ + Pimeloyl-CoA <=> 8-Amino-7-oxononanoate + CO2 + CoA | cytosol | 2.3.1.47 | g.2752.peg.492 | -
AMAOTr: adenosylmethionine-8-amino-7-oxononanoate transaminase | 8-Amino-7-oxononanoate + S-Adenosyl-L-methionine <=> S-Adenosyl-4-methylthio-2-oxobutanoate + 7,8-Diaminononanoate | cytosol | 2.6.1.62 | 645127.4.peg.888 | -
DBTS: dethiobiotin synthase | ATP + CO2 + 7,8-Diaminononanoate => ADP + Dethiobiotin + 3 H+ + phosphate | cytosol | 6.3.3.3 | 645127.4.peg.889 | -
BTS4: Biotin synthase | S-Adenosyl-L-methionine + Dethiobiotin + Sulfur => Biotin + 5-Deoxyadenosine + H+ + L-methionine | cytosol | 2.8.1.6 | 645127.4.peg.811 | -
AOXSr2: 8-amino-7-oxononanoate synthase (pimeloyl-ACP) | L-alanine + H+ + Pimeloyl-ACP <=> 8-Amino-7-oxononanoate + acyl carrier protein + CO2 | cytosol | 2.3.1.47 | 645127.4.peg.1551 | -
BTNCLi: biotin-carboxyl-carrier-protein:carbon-dioxide ligase (ADP-forming) | Holocarboxylase (biotin covalent bound to Lys residue of apoC) + ATP + Bicarbonate => ADP + Carboxybiotin-carboxyl-carrier protein + H+ + phosphate | cytosol | - | g.2752.peg.85 and g.2752.peg.85 and unknown genes | -

Genes: 645127.4.peg.888, g.2752.peg.492, 645127.4.peg.1551, g.2752.peg.85, 645127.4.peg.811, 645127.4.peg.889